Cardiolipin Biosynthesis CL(a-13:0/i-15:0/a-15:0/a-15:0)[rac] (SMP0396143)

Organism: Homo sapiens
Category: Metabolite Pathway / Metabolic

Summary
Cardiolipin (CL) is an important component of the inner mitochondrial membrane where it constitutes about 20% of the total lipid composition. It is essential for the optimal function of numerous enzymes that are involved in mitochondrial energy metabolism (Wikipedia). Cardiolipin biosynthesis occurs mainly in the mitochondria, but there also exists an alternative synthesis route for CDP-diacylglycerol that takes place in the endoplasmic reticulum. This second route may supplement this pathway. All membrane-localized enzymes are coloured dark green in the image. First, dihydroxyacetone phosphate (or glycerone phosphate) from glycolysis is used by the cytosolic enzyme glycerol-3-phosphate dehydrogenase [NAD(+)] to synthesize sn-glycerol 3-phosphate. Second, the mitochondrial outer membrane enzyme glycerol-3-phosphate acyltransferase esterifies an acyl-group to the sn-1 position of sn-glycerol 3-phosphate to form 1-acyl-sn-glycerol 3-phosphate (lysophosphatidic acid or LPA). Third, the enzyme 1-acyl-sn-glycerol-3-phosphate acyltransferase converts LPA into phosphatidic acid (PA or 1,2-diacyl-sn-glycerol 3-phosphate) by esterifying an acyl-group to the sn-2 position of the glycerol backbone. PA is then transferred to the inner mitochondrial membrane to continue cardiolipin synthesis. Fourth, magnesium-dependent phosphatidate cytidylyltransferase catalyzes the conversion of PA into CDP-diacylglycerol. Fifth, CDP-diacylglycerol--glycerol-3-phosphate 3-phosphatidyltransferase synthesizes phosphatidylglycerophosphate (PGP). Sixth, phosphatidylglycerophosphatase and protein-tyrosine phosphatase dephosphorylates PGP to form phosphatidylglycerol (PG). Last, cardiolipin synthase catalyzes the synthesis of cardiolipin by transferring a phosphatidyl group from a second CDP-diacylglycerol to PG. It requires a divalent metal cation cofactor.

Proteins
Glycerol-3-phosphate dehydrogenase [NAD(+)], cytoplasmic (GPD1, P21695); 1-Acyl-sn-glycerol-3-phosphate acyltransferase epsilon (AGPAT5, Q9NUQ2); Phosphatidate cytidylyltransferase 2 (CDS2, O95674); CDP-diacylglycerol--glycerol-3-phosphate 3-phosphatidyltransferase, mitochondrial (PGS1, Q32NB8); Phosphatidylglycerophosphatase and protein-tyrosine phosphatase 1 (PTPMT1, Q8WUK0); Cardiolipin synthase (CRLS1, Q9UJA2); Glycerol-3-phosphate acyltransferase

Genes in the diagram
GPAM

Metabolites
Anteisotridecanoyl-CoA; CDP-DG(a-13:0/i-15:0); CDP-DG(a-15:0/a-15:0); Coenzyme A; Cytidine monophosphate; Cytidine triphosphate; Dihydroxyacetone phosphate; Glycerol 3-phosphate; Hydrogen Ion; Isopentadecanoyl-CoA; LysoPA(a-13:0/0:0); NAD; NADH; PA(a-13:0/i-15:0); PG(16:0/16:0); PGP(a-13:0/i-15:0); Phosphate; Pyrophosphate; Water

Reactions among these elements
1. Dihydroxyacetone phosphate + NADH => Glycerol 3-phosphate + NAD; catalyst: Glycerol-3-phosphate dehydrogenase [NAD(+)], cytoplasmic (GPD1)
2. Anteisotridecanoyl-CoA + Glycerol 3-phosphate => Coenzyme A + LysoPA(a-13:0/0:0); catalyst: Glycerol-3-phosphate acyltransferase (GPAM)
3. LysoPA(a-13:0/0:0) + Isopentadecanoyl-CoA => PA(a-13:0/i-15:0) + Coenzyme A; catalyst: 1-Acyl-sn-glycerol-3-phosphate acyltransferase epsilon (AGPAT5)
4. Cytidine triphosphate + PA(a-13:0/i-15:0) => Pyrophosphate + CDP-DG(a-13:0/i-15:0); catalyst: Phosphatidate cytidylyltransferase 2 (CDS2)
5. CDP-DG(a-13:0/i-15:0) + Glycerol 3-phosphate => PGP(a-13:0/i-15:0) + Cytidine monophosphate; catalyst: CDP-diacylglycerol--glycerol-3-phosphate 3-phosphatidyltransferase, mitochondrial (PGS1)

References
PMID 16678169, PMID 21173190, PMID 22409430, PMID 18238778, PMID 16460752, PMID 24549054, PMID 7772607, PMID 14702039, PMID 17974005